Propanoate metabolism in Lacticaseibacillus paracasei subsp. paracasei Lpp228
Subsystem of Lactobacillus paracasei subsp. paracasei Lpp228 (Tjmoutinho/Lactobacillus), a genome-scale metabolic model of Lacticaseibacillus paracasei subsp. paracasei Lpp228. It holds 8 reactions and 11 genes.
The model file names no subsystems; reactions are grouped by the subsystem or pathway that their identifiers have in BiGG, VMH, KEGG or MetaCyc, so a group may be only a fragment of its pathway.

reaction | equation | compartment | EC | gene rule | PMID
rxn00678_c: (S)-2-Methyl-3-oxopropanoyl-CoA:pyruvate carboxyltransferase | Pyruvate + D-methylmalonyl-CoA ⇌ Oxaloacetate + Propionyl-CoA | cytosol | 2.1.3.1 | 1256205_._3_._peg_._2805 | -
rxn00258_c: Malonyl-CoA:pyruvate carboxytransferase | Pyruvate + Malonyl-CoA ⇌ Acetyl-CoA + Oxaloacetate | cytosol | 2.1.3.1 | 1256205_._3_._peg_._2805 | -
rxn04794_c: propanoyl-CoA:formate C-propanoyltransferase | CoA + 2-Oxobutyrate ⇌ Formate + Propionyl-CoA | cytosol | 2.3.1.-, 2.3.1.54 | 1256205_._3_._peg_._2453 | -
rxn00670_c: propanoyl-CoA:phosphate propanoyltransferase | Phosphate + Propionyl-CoA ⇌ CoA + Propionyl phosphate | cytosol | 2.3.1.-, 2.3.1.222, 2.3.1.8 | 1256205_._3_._peg_._1081 | -
rxn00985_c: ATP:propanoate phosphotransferase | ATP + Propionate ⇌ ADP + Propionyl phosphate | cytosol | 2.7.2.1, 2.7.2.15 | 1256205_._3_._peg_._2914 or 1256205_._3_._peg_._367 | -
rxn00532_c: 3-oxopropanoate:NADP+ oxidoreductase (CoA-malonylating) | NADP + CoA + 3-Oxopropanoate ⇌ NADPH + H+ + Malonyl-CoA | cytosol | 1.2.1.-, 1.2.1.18, 1.2.1.75 | 1256205_._3_._peg_._425 | -
rxn01995_c: (S)-Methylmalonyl-CoA hydrolase | H2O + D-methylmalonyl-CoA ⇌ CoA + H+ + Methylmalonate | cytosol | 3.1.2.17 | 1256205_._3_._peg_._2091 | -
rxn00741_c: 2-Hydroxybutyrate:NAD+ oxidoreductase | NAD + 2-Hydroxybutyrate ⇌ NADH + H+ + 2-Oxobutyrate | cytosol | 1.1.1.27 | 1256205_._3_._peg_._1026 or 1256205_._3_._peg_._1782 or 1256205_._3_._peg_._2457 or 1256205_._3_._peg_._796 | -

Genes: 1256205_._3_._peg_._2805, 1256205_._3_._peg_._2453, 1256205_._3_._peg_._425, 1256205_._3_._peg_._1081, 1256205_._3_._peg_._2914, 1256205_._3_._peg_._367, 1256205_._3_._peg_._2091, 1256205_._3_._peg_._1026, 1256205_._3_._peg_._1782, 1256205_._3_._peg_._2457, 1256205_._3_._peg_._796